One subsystem of output_orthofinder_from_HS (PaulineGHG/aucomana), a genome-scale metabolic model of an organism or community that the file does not name: 3 reactions and 3 genes.

reaction | equation | compartment | EC | gene rule | PMID
phosphoglucomutase, alpha-D-glucose phosphate-specific | α-D-glucopyranose 1-phosphate <-> D-glucopyranose 6-phosphate | cytosol | - | EC042_0716 | -
1,4-alpha-glucan branching enzyme | a (1→4)-α-D-glucan -> a GlgE-glycogen | cytosol | - | EC042_3699 | -
trehalose-phosphatase | α,α-trehalose 6-phosphate + H2O -> α,α-trehalose + phosphate | cytosol | - | EC042_2061 | -

Subsystem: glycogen biosynthesis III (from alpha-maltose 1-phosphate)